A KEGG organism pathway
Organism: Corynebacterium anserum (Prokaryotes > Bacteria > Actinomycetota > Corynebacterium) (part 1 of 5)
Genes are placed on KEGG's reference pathway by orthology. The organism may not use every step.

Reaction sequence 1:
1. Acetyl-[acyl-carrier protein] + Malonyl-[acyl-carrier protein] <=> Acetoacetyl-[acp]. Acetyl-[acyl-carrier protein] + Malonyl-[acyl-carrier protein] <=> Acetoacetyl-[acp] + CO2 + Acyl-carrier protein (R04355, EC 2.3.1.-). Catalysed by fatty acid synthase, bacteria type: GP473_05930.
2. Acetoacetyl-[acp] <=> (3R)-3-Hydroxybutanoyl-[acyl-carrier protein]. (3R)-3-Hydroxybutanoyl-[acyl-carrier protein] + NADP+ <=> Acetoacetyl-[acp] + NADPH + H+ (R04533, EC 1.1.1.100, 2.3.1.-). Catalysed by 3-oxoacyl-[acyl-carrier protein] reductase: GP473_03800; fatty acid synthase, bacteria type: GP473_05930.
3. (3R)-3-Hydroxybutanoyl-[acyl-carrier protein] <=> But-2-enoyl-[acyl-carrier protein]. (3R)-3-Hydroxybutanoyl-[acyl-carrier protein] <=> But-2-enoyl-[acyl-carrier protein] + H2O (R04428, EC 2.3.1.-). Catalysed by fatty acid synthase, bacteria type: GP473_05930.
4. But-2-enoyl-[acyl-carrier protein] <=> Butyryl-[acp]. Butyryl-[acp] + NAD+ <=> But-2-enoyl-[acyl-carrier protein] + NADH + H+ (R04429, EC 2.3.1.-). Catalysed by fatty acid synthase, bacteria type: GP473_05930.
5. Butyryl-[acp] + Malonyl-[acyl-carrier protein] <=> 3-Oxohexanoyl-[acp]. Butyryl-[acp] + Malonyl-[acyl-carrier protein] <=> 3-Oxohexanoyl-[acp] + CO2 + Acyl-carrier protein (R04952, EC 2.3.1.-). Catalysed by fatty acid synthase, bacteria type: GP473_05930.
6. 3-Oxohexanoyl-[acp] <=> (3R)-3-Hydroxyhexanoyl-[acyl-carrier protein]. (3R)-3-Hydroxyhexanoyl-[acyl-carrier protein] + NADP+ <=> 3-Oxohexanoyl-[acp] + NADPH + H+ (R04953, EC 1.1.1.100, 2.3.1.-). Catalysed by 3-oxoacyl-[acyl-carrier protein] reductase: GP473_03800; fatty acid synthase, bacteria type: GP473_05930.
7. (3R)-3-Hydroxyhexanoyl-[acyl-carrier protein] <=> trans-Hex-2-enoyl-[acp]. (3R)-3-Hydroxyhexanoyl-[acyl-carrier protein] <=> trans-Hex-2-enoyl-[acp] + H2O (R04954, EC 2.3.1.-). Catalysed by fatty acid synthase, bacteria type: GP473_05930.
8. trans-Hex-2-enoyl-[acp] <=> Hexanoyl-[acp]. Hexanoyl-[acp] + NAD+ <=> trans-Hex-2-enoyl-[acp] + NADH + H+ (R04955, EC 2.3.1.-). Catalysed by fatty acid synthase, bacteria type: GP473_05930.
9. Hexanoyl-[acp] + Malonyl-[acyl-carrier protein] <=> 3-Oxooctanoyl-[acp]. Hexanoyl-[acp] + Malonyl-[acyl-carrier protein] <=> 3-Oxooctanoyl-[acp] + CO2 + Acyl-carrier protein (R04957, EC 2.3.1.-). Catalysed by fatty acid synthase, bacteria type: GP473_05930.
10. 3-Oxooctanoyl-[acp] <=> (3R)-3-Hydroxyoctanoyl-[acyl-carrier protein]. (3R)-3-Hydroxyoctanoyl-[acyl-carrier protein] + NADP+ <=> 3-Oxooctanoyl-[acp] + NADPH + H+ (R04536, EC 1.1.1.100, 2.3.1.-). Catalysed by 3-oxoacyl-[acyl-carrier protein] reductase: GP473_03800; fatty acid synthase, bacteria type: GP473_05930.
11. (3R)-3-Hydroxyoctanoyl-[acyl-carrier protein] <=> trans-Oct-2-enoyl-[acp]. (3R)-3-Hydroxyoctanoyl-[acyl-carrier protein] <=> trans-Oct-2-enoyl-[acp] + H2O (R04537, EC 2.3.1.-). Catalysed by fatty acid synthase, bacteria type: GP473_05930.
12. trans-Oct-2-enoyl-[acp] <=> Octanoyl-[acp]. Octanoyl-[acp] + NAD+ <=> trans-Oct-2-enoyl-[acp] + NADH + H+ (R04958, EC 2.3.1.-). Catalysed by fatty acid synthase, bacteria type: GP473_05930.
13. Octanoyl-[acp] + Malonyl-[acyl-carrier protein] <=> 3-Oxodecanoyl-[acp]. Octanoyl-[acp] + Malonyl-[acyl-carrier protein] <=> 3-Oxodecanoyl-[acp] + CO2 + Acyl-carrier protein (R04960, EC 2.3.1.-). Catalysed by fatty acid synthase, bacteria type: GP473_05930.
14. 3-Oxodecanoyl-[acp] <=> (3R)-3-Hydroxydecanoyl-[acyl-carrier protein]. (3R)-3-Hydroxydecanoyl-[acyl-carrier protein] + NADP+ <=> 3-Oxodecanoyl-[acp] + NADPH (R04534, EC 1.1.1.100, 2.3.1.-). Catalysed by 3-oxoacyl-[acyl-carrier protein] reductase: GP473_03800; fatty acid synthase, bacteria type: GP473_05930.
15. (3R)-3-Hydroxydecanoyl-[acyl-carrier protein] <=> trans-Dec-2-enoyl-[acp]. (3R)-3-Hydroxydecanoyl-[acyl-carrier protein] <=> trans-Dec-2-enoyl-[acp] + H2O (R04535, EC 2.3.1.-). Catalysed by fatty acid synthase, bacteria type: GP473_05930.
16. trans-Dec-2-enoyl-[acp] <=> Decanoyl-[acp]. Decanoyl-[acp] + NAD+ <=> trans-Dec-2-enoyl-[acp] + NADH + H+ (R04961, EC 2.3.1.-). Catalysed by fatty acid synthase, bacteria type: GP473_05930.
17. Decanoyl-[acp] + Malonyl-[acyl-carrier protein] <=> 3-Oxododecanoyl-[acp]. Decanoyl-[acp] + Malonyl-[acyl-carrier protein] <=> 3-Oxododecanoyl-[acp] + CO2 + Acyl-carrier protein (R04963, EC 2.3.1.-). Catalysed by fatty acid synthase, bacteria type: GP473_05930.
18. 3-Oxododecanoyl-[acp] <=> (3R)-3-Hydroxydodecanoyl-[acyl-carrier protein]. (3R)-3-Hydroxydodecanoyl-[acyl-carrier protein] + NADP+ <=> 3-Oxododecanoyl-[acp] + NADPH + H+ (R04964, EC 1.1.1.100, 2.3.1.-). Catalysed by 3-oxoacyl-[acyl-carrier protein] reductase: GP473_03800; fatty acid synthase, bacteria type: GP473_05930.
19. (3R)-3-Hydroxydodecanoyl-[acyl-carrier protein] <=> trans-Dodec-2-enoyl-[acp]. (3R)-3-Hydroxydodecanoyl-[acyl-carrier protein] <=> trans-Dodec-2-enoyl-[acp] + H2O (R04965, EC 2.3.1.-). Catalysed by fatty acid synthase, bacteria type: GP473_05930.
20. trans-Dodec-2-enoyl-[acp] <=> Dodecanoyl-[acyl-carrier protein]. Dodecanoyl-[acyl-carrier protein] + NAD+ <=> trans-Dodec-2-enoyl-[acp] + NADH + H+ (R04724, EC 2.3.1.-). Catalysed by fatty acid synthase, bacteria type: GP473_05930.
21. Dodecanoyl-[acyl-carrier protein] + Malonyl-[acyl-carrier protein] <=> 3-Oxotetradecanoyl-[acp]. Dodecanoyl-[acyl-carrier protein] + Malonyl-[acyl-carrier protein] <=> 3-Oxotetradecanoyl-[acp] + CO2 + Acyl-carrier protein (R04726, EC 2.3.1.-). Catalysed by fatty acid synthase, bacteria type: GP473_05930.
22. 3-Oxotetradecanoyl-[acp] <=> (3R)-3-Hydroxytetradecanoyl-[acyl-carrier protein]. (3R)-3-Hydroxytetradecanoyl-[acyl-carrier protein] + NADP+ <=> 3-Oxotetradecanoyl-[acp] + NADPH + H+ (R04566, EC 1.1.1.100, 2.3.1.-). Catalysed by 3-oxoacyl-[acyl-carrier protein] reductase: GP473_03800; fatty acid synthase, bacteria type: GP473_05930.
23. (3R)-3-Hydroxytetradecanoyl-[acyl-carrier protein] <=> trans-Tetradec-2-enoyl-[acp]. (3R)-3-Hydroxytetradecanoyl-[acyl-carrier protein] <=> trans-Tetradec-2-enoyl-[acp] + H2O (R04568, EC 2.3.1.-). Catalysed by fatty acid synthase, bacteria type: GP473_05930.
24. trans-Tetradec-2-enoyl-[acp] <=> Tetradecanoyl-[acp]. Tetradecanoyl-[acp] + NAD+ <=> trans-Tetradec-2-enoyl-[acp] + NADH + H+ (R04966, EC 2.3.1.-). Catalysed by fatty acid synthase, bacteria type: GP473_05930.
25. Tetradecanoyl-[acp] + Malonyl-[acyl-carrier protein] <=> 3-Oxohexadecanoyl-[acp]. Tetradecanoyl-[acp] + Malonyl-[acyl-carrier protein] <=> 3-Oxohexadecanoyl-[acp] + CO2 + Acyl-carrier protein (R04968, EC 2.3.1.-). Catalysed by fatty acid synthase, bacteria type: GP473_05930.
26. 3-Oxohexadecanoyl-[acp] <=> (3R)-3-Hydroxypalmitoyl-[acyl-carrier protein]. (3R)-3-Hydroxypalmitoyl-[acyl-carrier protein] + NADP+ <=> 3-Oxohexadecanoyl-[acp] + NADPH + H+ (R04543, EC 1.1.1.100, 2.3.1.-). Catalysed by 3-oxoacyl-[acyl-carrier protein] reductase: GP473_03800; fatty acid synthase, bacteria type: GP473_05930.
27. (3R)-3-Hydroxypalmitoyl-[acyl-carrier protein] <=> trans-Hexadec-2-enoyl-[acp]. (3R)-3-Hydroxypalmitoyl-[acyl-carrier protein] <=> trans-Hexadec-2-enoyl-[acp] + H2O (R04544, EC 2.3.1.-). Catalysed by fatty acid synthase, bacteria type: GP473_05930.
28. trans-Hexadec-2-enoyl-[acp] <=> Hexadecanoyl-[acp]. Hexadecanoyl-[acp] + NAD+ <=> trans-Hexadec-2-enoyl-[acp] + NADH + H+ (R04969, EC 2.3.1.-). Catalysed by fatty acid synthase, bacteria type: GP473_05930.

Reaction sequence 2:
1. Acetyl-CoA + Oxaloacetate <=> Citrate. Citrate + CoA <=> Acetyl-CoA + H2O + Oxaloacetate (R00351, EC 2.3.3.1, 2.3.3.5). Catalysed by citrate synthase: GP473_02015; 2-methylcitrate synthase: GP473_07325.
2. Citrate <=> Isocitrate. Citrate <=> cis-Aconitate + H2O (R01325, EC 4.2.1.3). Catalysed by aconitate hydratase A / 2-methylisocitrate dehydratase: acnA (GP473_04390). Then: Isocitrate <=> cis-Aconitate + H2O (R01900, EC 4.2.1.3). Catalysed by aconitate hydratase A / 2-methylisocitrate dehydratase: acnA. Alternatively: Citrate <=> Isocitrate (R01324, EC 4.2.1.3). Catalysed by aconitate hydratase A / 2-methylisocitrate dehydratase: acnA.
3. Isocitrate <=> 2-Oxoglutarate. Isocitrate + NADP+ <=> Oxalosuccinate + NADPH + H+ (R01899, EC 1.1.1.42). Catalysed by isocitrate dehydrogenase: GP473_07440. Then: Oxalosuccinate <=> 2-Oxoglutarate + CO2 (R00268, EC 1.1.1.42). Catalysed by isocitrate dehydrogenase: GP473_07440. Alternatively: Isocitrate + NADP+ <=> 2-Oxoglutarate + CO2 + NADPH + H+ (R00267, EC 1.1.1.42). Catalysed by isocitrate dehydrogenase: GP473_07440.
4. 2-Oxoglutarate + Enzyme N6-(lipoyl)lysine => [Dihydrolipoyllysine-residue succinyltransferase] S-succinyldihydrolipoyllysine. 2-Oxoglutarate + Thiamin diphosphate <=> 3-Carboxy-1-hydroxypropyl-ThPP + CO2 (R00621, EC 1.2.4.2). Catalysed by multifunctional 2-oxoglutarate metabolism enzyme: GP473_06190. Then: 3-Carboxy-1-hydroxypropyl-ThPP + Enzyme N6-(lipoyl)lysine <=> [Dihydrolipoyllysine-residue succinyltransferase] S-succinyldihydrolipoyllysine + Thiamin diphosphate (R03316, EC 1.2.4.2). Catalysed by multifunctional 2-oxoglutarate metabolism enzyme: GP473_06190. Alternatively: 2-Oxoglutarate + Enzyme N6-(lipoyl)lysine <=> [Dihydrolipoyllysine-residue succinyltransferase] S-succinyldihydrolipoyllysine + CO2 (R01700, EC 1.2.4.2). Catalysed by multifunctional 2-oxoglutarate metabolism enzyme: GP473_06190.
5. [Dihydrolipoyllysine-residue succinyltransferase] S-succinyldihydrolipoyllysine => Succinyl-CoA + Enzyme N6-(dihydrolipoyl)lysine. Succinyl-CoA + Enzyme N6-(dihydrolipoyl)lysine <=> CoA + [Dihydrolipoyllysine-residue succinyltransferase] S-succinyldihydrolipoyllysine (R02570, EC 2.3.1.61). Catalysed by multifunctional 2-oxoglutarate metabolism enzyme: GP473_06190.
6. Enzyme N6-(dihydrolipoyl)lysine <=> Enzyme N6-(lipoyl)lysine. Enzyme N6-(dihydrolipoyl)lysine + NAD+ <=> Enzyme N6-(lipoyl)lysine + NADH + H+ (R07618, EC 1.8.1.4). Catalysed by dihydrolipoyl dehydrogenase: lpdA (GP473_08515).
7. Succinyl-CoA <=> Succinate. Succinyl-CoA + Acetate <=> Acetyl-CoA + Succinate (R10343, EC 2.8.3.18). Catalysed by succinyl-CoA:acetate CoA-transferase: GP473_01835.
8. Succinate <=> Fumarate. Quinone + Succinate <=> Hydroquinone + Fumarate (R02164, EC 1.3.5.1). Catalysed by succinate dehydrogenase flavoprotein subunit: sdhA (GP473_08475); succinate dehydrogenase iron-sulfur subunit: GP473_08470; succinate dehydrogenase cytochrome b subunit: GP473_08480.
9. Fumarate <=> (S)-Malate. (S)-Malate <=> Fumarate + H2O (R01082, EC 4.2.1.2). Catalysed by fumarate hydratase, class II: GP473_06435.
10. (S)-Malate <=> Oxaloacetate. (S)-Malate + NAD+ <=> Oxaloacetate + NADH + H+ (R00342, EC 1.1.1.37). Catalysed by malate dehydrogenase: GP473_02630. Alternatively: (S)-Malate + Quinone <=> Oxaloacetate + Hydroquinone (R00361, EC 1.1.5.4). Catalysed by malate dehydrogenase (quinone): mqo (GP473_05345).

Reaction sequence 3 (genes listed for only part of it):
1. GTP <=> Formamidopyrimidine nucleoside triphosphate. GTP + H2O <=> Formamidopyrimidine nucleoside triphosphate (R00428, EC 3.5.4.16). Catalysed by GTP cyclohydrolase IA: folE (GP473_01375).
2. Formamidopyrimidine nucleoside triphosphate <=> 2,5-Diaminopyrimidine nucleoside triphosphate. Formamidopyrimidine nucleoside triphosphate + H2O <=> 2,5-Diaminopyrimidine nucleoside triphosphate + Formate (R05046, EC 3.5.4.16). Catalysed by GTP cyclohydrolase IA: folE.
3. 2,5-Diaminopyrimidine nucleoside triphosphate <=> 2,5-Diamino-6-(5'-triphosphoryl-3',4'-trihydroxy-2'-oxopentyl)-amino-4-oxopyrimidine (R05048, EC 3.5.4.16). Catalysed by GTP cyclohydrolase IA: folE.
4. 2,5-Diamino-6-(5'-triphosphoryl-3',4'-trihydroxy-2'-oxopentyl)-amino-4-oxopyrimidine <=> 7,8-Dihydroneopterin 3'-triphosphate. 7,8-Dihydroneopterin 3'-triphosphate + H2O <=> 2,5-Diamino-6-(5'-triphosphoryl-3',4'-trihydroxy-2'-oxopentyl)-amino-4-oxopyrimidine (R04639, EC 3.5.4.16). Catalysed by GTP cyclohydrolase IA: folE.
5. 7,8-Dihydroneopterin 3'-triphosphate <=> Dihydroneopterin phosphate. Reaction R04638. No gene is listed for this step.
6. Dihydroneopterin phosphate <=> 7,8-Dihydroneopterin. Reaction R04621. No gene is listed for this step.
- Alternative to steps 5-6: 7,8-Dihydroneopterin 3'-triphosphate <=> 7,8-Dihydroneopterin. 7,8-Dihydroneopterin 3'-triphosphate + 3 H2O <=> 7,8-Dihydroneopterin + 3 Orthophosphate (R04620, EC 3.1.3.1). Catalysed by alkaline phosphatase D: GP473_00485.
7. 7,8-Dihydroneopterin <=> 6-(Hydroxymethyl)-7,8-dihydropterin. 7,8-Dihydroneopterin <=> Glycolaldehyde + 6-(Hydroxymethyl)-7,8-dihydropterin (R03504, EC 4.1.2.25). Catalysed by 7,8-dihydroneopterin aldolase/epimerase/oxygenase: folB (GP473_01385).
8. 6-(Hydroxymethyl)-7,8-dihydropterin <=> 6-Hydroxymethyl-7,8-dihydropterin diphosphate. ATP + 6-(Hydroxymethyl)-7,8-dihydropterin <=> AMP + 6-Hydroxymethyl-7,8-dihydropterin diphosphate (R03503, EC 2.7.6.3). Catalysed by 2-amino-4-hydroxy-6-hydroxymethyldihydropteridine diphosphokinase: folK (GP473_01390).
9. From the product of step 7: 6-(Hydroxymethyl)-7,8-dihydropterin <=> Dihydropteroate. 6-(Hydroxymethyl)-7,8-dihydropterin + 4-Aminobenzoate <=> Dihydropteroate + H2O (R03066, EC 2.5.1.15). Catalysed by dihydropteroate synthase: folP (GP473_01380).
10. From the product of step 8: 6-Hydroxymethyl-7,8-dihydropterin diphosphate <=> Dihydropteroate. 6-Hydroxymethyl-7,8-dihydropterin diphosphate + 4-Aminobenzoate <=> Diphosphate + Dihydropteroate (R03067, EC 2.5.1.15). Catalysed by dihydropteroate synthase: folP.
11. Dihydropteroate <=> Dihydrofolate. ATP + Dihydropteroate + L-Glutamate <=> ADP + Orthophosphate + Dihydrofolate (R02237, EC 6.3.2.12, 6.3.2.17). Catalysed by dihydrofolate synthase / folylpolyglutamate synthase: GP473_02645.
12. Dihydrofolate <=> Tetrahydrofolate. Tetrahydrofolate + NAD+ <=> Dihydrofolate + NADH + H+ (R00936, EC 1.5.1.3). Catalysed by dihydrofolate reductase: GP473_02115. Alternatively: Tetrahydrofolate + NADP+ <=> Dihydrofolate + NADPH + H+ (R00939, EC 1.5.1.3). Catalysed by dihydrofolate reductase: GP473_02115.

Reaction sequence 4:
1. beta-D-Glucose 6-phosphate <=> D-Glucono-1,5-lactone 6-phosphate. beta-D-Glucose 6-phosphate + NADP+ <=> D-Glucono-1,5-lactone 6-phosphate + NADPH + H+ (R02736, EC 1.1.1.363, 1.1.1.49). Catalysed by glucose-6-phosphate 1-dehydrogenase: GP473_04520. Alternatively: beta-D-Glucose 6-phosphate + NAD+ <=> D-Glucono-1,5-lactone 6-phosphate + NADH + H+ (R10907, EC 1.1.1.363). Catalysed by glucose-6-phosphate 1-dehydrogenase: GP473_04520.
2. D-Glucono-1,5-lactone 6-phosphate <=> 6-Phospho-D-gluconate. D-Glucono-1,5-lactone 6-phosphate + H2O <=> 6-Phospho-D-gluconate (R02035, EC 3.1.1.31). Catalysed by 6-phosphogluconolactonase: pgl (GP473_04530).
3. 6-Phospho-D-gluconate <=> D-Ribulose 5-phosphate. 6-Phospho-D-gluconate + NADP+ <=> D-Ribulose 5-phosphate + CO2 + NADPH + H+ (R01528, EC 1.1.1.44). Catalysed by 6-phosphogluconate dehydrogenase: gndA (GP473_04155). Alternatively: 6-Phospho-D-gluconate + NAD+ <=> D-Ribulose 5-phosphate + CO2 + NADH + H+ (R10221, EC 1.1.1.343). Catalysed by 6-phosphogluconate dehydrogenase: gndA.
4. D-Ribulose 5-phosphate <=> D-Xylulose 5-phosphate (R01529, EC 5.1.3.1). Catalysed by ribulose-phosphate 3-epimerase: rpe (GP473_04605).
5. From the product of step 3: D-Ribulose 5-phosphate <=> D-Ribose 5-phosphate. D-Ribose 5-phosphate <=> D-Ribulose 5-phosphate (R01056, EC 5.3.1.6). Catalysed by ribose 5-phosphate isomerase B: GP473_02520.
6. D-Ribose 5-phosphate + D-Xylulose 5-phosphate <=> Sedoheptulose 7-phosphate + D-Glyceraldehyde 3-phosphate. Sedoheptulose 7-phosphate + D-Glyceraldehyde 3-phosphate <=> D-Ribose 5-phosphate + D-Xylulose 5-phosphate (R01641, EC 2.2.1.1). Catalysed by transketolase: GP473_04510.
7. Sedoheptulose 7-phosphate + D-Glyceraldehyde 3-phosphate <=> D-Erythrose 4-phosphate + D-Fructose 6-phosphate (R08575, EC 2.2.1.2). Catalysed by transaldolase: tal (GP473_04515).
8. D-Erythrose 4-phosphate + D-Xylulose 5-phosphate <=> D-Fructose 6-phosphate + D-Glyceraldehyde 3-phosphate. D-Fructose 6-phosphate + D-Glyceraldehyde 3-phosphate <=> D-Erythrose 4-phosphate + D-Xylulose 5-phosphate (R01067, EC 2.2.1.1). Catalysed by transketolase: GP473_04510.
9. D-Fructose 6-phosphate <=> alpha-D-Glucose 6-phosphate. alpha-D-Glucose 6-phosphate <=> D-Fructose 6-phosphate (R13199, EC 5.3.1.9). Catalysed by glucose-6-phosphate isomerase: GP473_02145.
10. alpha-D-Glucose 6-phosphate <=> beta-D-Glucose 6-phosphate (R02739, EC 5.3.1.9). Catalysed by glucose-6-phosphate isomerase: GP473_02145.

Reaction sequence 5:
1. Pyruvate <=> (S)-2-Acetolactate. (S)-2-Acetolactate + CO2 <=> 2 Pyruvate (R00226, EC 2.2.1.6). Catalysed by acetolactate synthase I/II/III large subunit: GP473_02830, GP473_05815; acetolactate synthase I/III small subunit: ilvN (GP473_05810).
2. (S)-2-Acetolactate <=> 3-Hydroxy-3-methyl-2-oxobutanoic acid (R05071, EC 1.1.1.86). Catalysed by ketol-acid reductoisomerase: ilvC (GP473_05805).
3. 3-Hydroxy-3-methyl-2-oxobutanoic acid => (R)-2,3-Dihydroxy-3-methylbutanoate. (R)-2,3-Dihydroxy-3-methylbutanoate + NADP+ <=> 3-Hydroxy-3-methyl-2-oxobutanoic acid + NADPH + H+ (R04440, EC 1.1.1.86). Catalysed by ketol-acid reductoisomerase: ilvC.
- Alternative to steps 2-3: (S)-2-Acetolactate => (R)-2,3-Dihydroxy-3-methylbutanoate. (R)-2,3-Dihydroxy-3-methylbutanoate + NADP+ <=> (S)-2-Acetolactate + NADPH + H+ (R04439, EC 1.1.1.86). Catalysed by ketol-acid reductoisomerase: ilvC.
4. (R)-2,3-Dihydroxy-3-methylbutanoate <=> 3-Methyl-2-oxobutanoic acid. (R)-2,3-Dihydroxy-3-methylbutanoate <=> 3-Methyl-2-oxobutanoic acid + H2O (R04441, EC 4.2.1.9). Catalysed by dihydroxy-acid dehydratase: ilvD (GP473_05835).
5. 3-Methyl-2-oxobutanoic acid <=> L-Valine. L-Valine + 2-Oxoglutarate <=> 3-Methyl-2-oxobutanoic acid + L-Glutamate (R01214, EC 2.6.1.42). Catalysed by branched-chain amino acid aminotransferase: GP473_03250.
6. New starting compound: 2-Oxobutanoate <=> (S)-2-Aceto-2-hydroxybutanoate. Pyruvate + 2-Oxobutanoate <=> (S)-2-Aceto-2-hydroxybutanoate + CO2 (R08648, EC 2.2.1.6). Catalysed by acetolactate synthase I/II/III large subunit: GP473_02830, GP473_05815; acetolactate synthase I/III small subunit: ilvN.
7. (S)-2-Aceto-2-hydroxybutanoate <=> (R)-3-Hydroxy-3-methyl-2-oxopentanoate (R05069, EC 1.1.1.86). Catalysed by ketol-acid reductoisomerase: ilvC.
8. (R)-3-Hydroxy-3-methyl-2-oxopentanoate => (R)-2,3-Dihydroxy-3-methylpentanoate. (R)-2,3-Dihydroxy-3-methylpentanoate + NADP+ <=> (R)-3-Hydroxy-3-methyl-2-oxopentanoate + NADPH + H+ (R05068, EC 1.1.1.86). Catalysed by ketol-acid reductoisomerase: ilvC.
9. (R)-2,3-Dihydroxy-3-methylpentanoate <=> (S)-3-Methyl-2-oxopentanoic acid. (R)-2,3-Dihydroxy-3-methylpentanoate <=> (S)-3-Methyl-2-oxopentanoic acid + H2O (R05070, EC 4.2.1.9). Catalysed by dihydroxy-acid dehydratase: ilvD.
10. (S)-3-Methyl-2-oxopentanoic acid <=> L-Isoleucine. L-Isoleucine + 2-Oxoglutarate <=> (S)-3-Methyl-2-oxopentanoic acid + L-Glutamate (R02199, EC 2.6.1.42). Catalysed by branched-chain amino acid aminotransferase: GP473_03250.

Reaction sequence 6:
1. alpha-D-Glucose <=> alpha-D-Glucose 6-phosphate. ATP + alpha-D-Glucose <=> ADP + alpha-D-Glucose 6-phosphate (R01786, EC 2.7.1.2). Catalysed by glucokinase: GP473_03330. Alternatively: Polyphosphate + alpha-D-Glucose <=> Polyphosphate + alpha-D-Glucose 6-phosphate (R02189, EC 2.7.1.63). Catalysed by polyphosphate glucokinase: GP473_05015.
2. alpha-D-Glucose 6-phosphate <=> D-Fructose 6-phosphate. Reaction R13199 (GP473_02145), as in step 9 of reaction sequence 4.
3. D-Fructose 6-phosphate <=> D-Fructose 1,6-bisphosphate. ATP + D-Fructose 6-phosphate <=> ADP + D-Fructose 1,6-bisphosphate (R00756, EC 2.7.1.11). Catalysed by ATP-dependent phosphofructokinase / diphosphate-dependent phosphofructokinase: GP473_05860.
4. D-Fructose 1,6-bisphosphate <=> Glycerone phosphate + D-Glyceraldehyde 3-phosphate (R01068, EC 4.1.2.13). Catalysed by fructose-bisphosphate aldolase, class II: fbaA (GP473_01025).
5. Glycerone phosphate <=> D-Glyceraldehyde 3-phosphate. D-Glyceraldehyde 3-phosphate <=> Glycerone phosphate (R01015, EC 5.3.1.1). Catalysed by triosephosphate isomerase (TIM): GP473_04545.
6. D-Glyceraldehyde 3-phosphate <=> 3-Phospho-D-glyceroyl phosphate. D-Glyceraldehyde 3-phosphate + Orthophosphate + NAD+ <=> 3-Phospho-D-glyceroyl phosphate + NADH + H+ (R01061, EC 1.2.1.12). Catalysed by glyceraldehyde 3-phosphate dehydrogenase (phosphorylating): GP473_04055, gap (GP473_04555).
7. 3-Phospho-D-glyceroyl phosphate <=> 3-Phospho-D-glycerate. ATP + 3-Phospho-D-glycerate <=> ADP + 3-Phospho-D-glyceroyl phosphate (R01512, EC 2.7.2.3). Catalysed by phosphoglycerate kinase: pgk (GP473_04550).
8. 3-Phospho-D-glycerate <=> 2-Phospho-D-glycerate. 2-Phospho-D-glycerate <=> 3-Phospho-D-glycerate (R01518, EC 5.4.2.11). Catalysed by 2,3-bisphosphoglycerate-dependent phosphoglycerate mutase: GP473_08295.
9. 2-Phospho-D-glycerate <=> Phosphoenolpyruvate. 2-Phospho-D-glycerate <=> Phosphoenolpyruvate + H2O (R00658, EC 4.2.1.11). Catalysed by enolase 1/2/3: GP473_06605.
10. Phosphoenolpyruvate <=> Pyruvate. ATP + Pyruvate <=> ADP + Phosphoenolpyruvate (R00200, EC 2.7.1.40). Catalysed by pyruvate kinase: pyk (GP473_03710).

Reaction sequence 7:
1. L-Aspartate <=> 4-Phospho-L-aspartate. ATP + L-Aspartate <=> ADP + 4-Phospho-L-aspartate (R00480, EC 2.7.2.4). Catalysed by aspartate kinase: GP473_08775.
2. 4-Phospho-L-aspartate <=> L-Aspartate 4-semialdehyde. L-Aspartate 4-semialdehyde + Orthophosphate + NADP+ <=> 4-Phospho-L-aspartate + NADPH + H+ (R02291, EC 1.2.1.11). Catalysed by aspartate-semialdehyde dehydrogenase: GP473_08770.
3. L-Aspartate 4-semialdehyde <=> (2S,4S)-4-Hydroxy-2,3,4,5-tetrahydrodipicolinate. L-Aspartate 4-semialdehyde + Pyruvate <=> (2S,4S)-4-Hydroxy-2,3,4,5-tetrahydrodipicolinate + H2O (R10147, EC 4.3.3.7). Catalysed by 4-hydroxy-tetrahydrodipicolinate synthase: dapA (GP473_05245).
4. (2S,4S)-4-Hydroxy-2,3,4,5-tetrahydrodipicolinate <=> 2,3,4,5-Tetrahydrodipicolinate. 2,3,4,5-Tetrahydrodipicolinate + NAD+ + H2O <=> (2S,4S)-4-Hydroxy-2,3,4,5-tetrahydrodipicolinate + NADH + H+ (R04198, EC 1.17.1.8). Catalysed by 4-hydroxy-tetrahydrodipicolinate reductase: GP473_05255. Alternatively: 2,3,4,5-Tetrahydrodipicolinate + NADP+ + H2O <=> (2S,4S)-4-Hydroxy-2,3,4,5-tetrahydrodipicolinate + NADPH + H+ (R04199, EC 1.17.1.8). Catalysed by 4-hydroxy-tetrahydrodipicolinate reductase: GP473_05255.
5. 2,3,4,5-Tetrahydrodipicolinate <=> N-Succinyl-2-L-amino-6-oxoheptanedioate. Succinyl-CoA + 2,3,4,5-Tetrahydrodipicolinate + H2O <=> CoA + N-Succinyl-2-L-amino-6-oxoheptanedioate (R04365, EC 2.3.1.117). Catalysed by 2,3,4,5-tetrahydropyridine-2,6-dicarboxylate N-succinyltransferase: dapD (GP473_06285).
6. N-Succinyl-2-L-amino-6-oxoheptanedioate <=> N-Succinyl-LL-2,6-diaminoheptanedioate. N-Succinyl-LL-2,6-diaminoheptanedioate + 2-Oxoglutarate <=> N-Succinyl-2-L-amino-6-oxoheptanedioate + L-Glutamate (R04475, EC 2.6.1.17). Catalysed by acetylornithine/N-succinyldiaminopimelate aminotransferase: GP473_03900; N-succinyldiaminopimelate aminotransferase: GP473_03165.
7. N-Succinyl-LL-2,6-diaminoheptanedioate <=> LL-2,6-Diaminoheptanedioate. N-Succinyl-LL-2,6-diaminoheptanedioate + H2O <=> Succinate + LL-2,6-Diaminoheptanedioate (R02734, EC 3.5.1.18). Catalysed by succinyl-diaminopimelate desuccinylase: GP473_06275.
8. LL-2,6-Diaminoheptanedioate <=> meso-2,6-Diaminoheptanedioate (R02735, EC 5.1.1.7). Catalysed by diaminopimelate epimerase: GP473_05130.
9. meso-2,6-Diaminoheptanedioate <=> L-Lysine. meso-2,6-Diaminoheptanedioate <=> L-Lysine + CO2 (R00451, EC 4.1.1.20). Catalysed by diaminopimelate decarboxylase: GP473_03195, lysA (GP473_06100).

Reaction sequence 8 (genes listed for only part of it):
1. L-Aspartate <=> 4-Phospho-L-aspartate. Reaction R00480 (GP473_08775), as in step 1 of reaction sequence 7.
2. 4-Phospho-L-aspartate <=> L-Aspartate 4-semialdehyde. Reaction R02291 (GP473_08770), as in step 2 of reaction sequence 7.
3. L-Aspartate 4-semialdehyde <=> L-Homoserine. L-Homoserine + NAD+ <=> L-Aspartate 4-semialdehyde + NADH + H+ (R01773, EC 1.1.1.3). Catalysed by homoserine dehydrogenase: GP473_06095. Alternatively: L-Homoserine + NADP+ <=> L-Aspartate 4-semialdehyde + NADPH + H+ (R01775, EC 1.1.1.3). Catalysed by homoserine dehydrogenase: GP473_06095.
4. L-Homoserine <=> O-Succinyl-L-homoserine. Succinyl-CoA + L-Homoserine <=> CoA + O-Succinyl-L-homoserine (R01777, EC 2.3.1.46). Catalysed by homoserine O-acetyltransferase/O-succinyltransferase: GP473_07455.
5. O-Succinyl-L-homoserine <=> L-Cystathionine. O-Succinyl-L-homoserine + L-Cysteine <=> L-Cystathionine + Succinate (R03260, EC 2.5.1.48). Catalysed by cystathionine gamma-synthase: GP473_00270.
6. From the product of step 3: L-Homoserine <=> O-Phospho-L-homoserine. ATP + L-Homoserine <=> ADP + O-Phospho-L-homoserine (R01771, EC 2.7.1.39). Catalysed by homoserine kinase: GP473_06090.
7. O-Phospho-L-homoserine <=> L-Cystathionine. Reaction R13363. No gene is listed for this step.
8. L-Cystathionine <=> L-Homocysteine. L-Cystathionine + H2O <=> L-Homocysteine + Ammonia + Pyruvate (R01286, EC 4.4.1.13). Catalysed by cysteine-S-conjugate beta-lyase: GP473_02875.
9. L-Homocysteine <=> L-Methionine. 5-Methyltetrahydrofolate + L-Homocysteine <=> Tetrahydrofolate + L-Methionine (R00946, EC 2.1.1.13). Catalysed by 5-methyltetrahydrofolate--homocysteine methyltransferase: metH (GP473_04320). Alternatively: 5-Methyltetrahydropteroyltri-L-glutamate + L-Homocysteine <=> Tetrahydropteroyltri-L-glutamate + L-Methionine (R04405, EC 2.1.1.14). Catalysed by 5-methyltetrahydropteroyltriglutamate--homocysteine methyltransferase: metE (GP473_01150).

Reaction sequence 9:
1. Oxaloacetate <=> Phosphoenolpyruvate. GTP + Oxaloacetate <=> GDP + Phosphoenolpyruvate + CO2 (R00431, EC 4.1.1.32). Catalysed by phosphoenolpyruvate carboxykinase (GTP): GP473_00695. Alternatively: ITP + Oxaloacetate <=> IDP + Phosphoenolpyruvate + CO2 (R00726, EC 4.1.1.32). Catalysed by phosphoenolpyruvate carboxykinase (GTP): GP473_00695.
2. Phosphoenolpyruvate <=> 2-Phospho-D-glycerate. Reaction R00658 (GP473_06605), as in step 9 of reaction sequence 6.
3. 2-Phospho-D-glycerate <=> 3-Phospho-D-glycerate. Reaction R01518 (GP473_08295), as in step 8 of reaction sequence 6.
4. 3-Phospho-D-glycerate <=> 3-Phospho-D-glyceroyl phosphate. Reaction R01512 (pgk), as in step 7 of reaction sequence 6.
5. 3-Phospho-D-glyceroyl phosphate <=> D-Glyceraldehyde 3-phosphate. Reaction R01061 (GP473_04055, gap), as in step 6 of reaction sequence 6.
6. D-Glyceraldehyde 3-phosphate <=> Glycerone phosphate. Reaction R01015 (GP473_04545), as in step 5 of reaction sequence 6.
7. Glycerone phosphate + D-Glyceraldehyde 3-phosphate <=> D-Fructose 1,6-bisphosphate. Reaction R01068 (fbaA), as in step 4 of reaction sequence 6.
8. D-Fructose 1,6-bisphosphate <=> D-Fructose 6-phosphate. D-Fructose 1,6-bisphosphate + H2O <=> D-Fructose 6-phosphate + Orthophosphate (R00762, EC 3.1.3.11). Catalysed by fructose-1,6-bisphosphatase II: glpX (GP473_06430).

Reaction sequence 10:
1. D-Glyceraldehyde 3-phosphate + Pyruvate <=> 1-Deoxy-D-xylulose 5-phosphate. Pyruvate + D-Glyceraldehyde 3-phosphate <=> 1-Deoxy-D-xylulose 5-phosphate + CO2 (R05636, EC 2.2.1.7). Catalysed by 1-deoxy-D-xylulose-5-phosphate synthase: dxs (GP473_04975).
2. 1-Deoxy-D-xylulose 5-phosphate <=> 2-C-Methyl-D-erythritol 4-phosphate. 2-C-Methyl-D-erythritol 4-phosphate + NADP+ <=> 1-Deoxy-D-xylulose 5-phosphate + NADPH + H+ (R05688, EC 1.1.1.267). Catalysed by 1-deoxy-D-xylulose-5-phosphate reductoisomerase: GP473_05395.
3. 2-C-Methyl-D-erythritol 4-phosphate <=> 4-(Cytidine 5'-diphospho)-2-C-methyl-D-erythritol. 2-C-Methyl-D-erythritol 4-phosphate + CTP <=> 4-(Cytidine 5'-diphospho)-2-C-methyl-D-erythritol + Diphosphate (R05633, EC 2.7.7.60). Catalysed by 2-C-methyl-D-erythritol 4-phosphate cytidylyltransferase: GP473_01570.
4. 4-(Cytidine 5'-diphospho)-2-C-methyl-D-erythritol <=> 2-Phospho-4-(cytidine 5'-diphospho)-2-C-methyl-D-erythritol. 4-(Cytidine 5'-diphospho)-2-C-methyl-D-erythritol + ATP <=> 2-Phospho-4-(cytidine 5'-diphospho)-2-C-methyl-D-erythritol + ADP (R05634, EC 2.7.1.148). Catalysed by 4-diphosphocytidyl-2-C-methyl-D-erythritol kinase: GP473_06750.
5. 2-Phospho-4-(cytidine 5'-diphospho)-2-C-methyl-D-erythritol <=> 2-C-Methyl-D-erythritol 2,4-cyclodiphosphate. 2-Phospho-4-(cytidine 5'-diphospho)-2-C-methyl-D-erythritol <=> 2-C-Methyl-D-erythritol 2,4-cyclodiphosphate + CMP (R05637, EC 4.6.1.12). Catalysed by 2-C-methyl-D-erythritol 2,4-cyclodiphosphate synthase: GP473_01575.
6. 2-C-Methyl-D-erythritol 2,4-cyclodiphosphate <=> 1-Hydroxy-2-methyl-2-butenyl 4-diphosphate. 2-C-Methyl-D-erythritol 2,4-cyclodiphosphate + 2 Reduced ferredoxin <=> 1-Hydroxy-2-methyl-2-butenyl 4-diphosphate + H2O + 2 Oxidized ferredoxin (R08689, EC 1.17.7.1). Catalysed by (E)-4-hydroxy-3-methylbut-2-enyl-diphosphate synthase: ispG (GP473_05385). Alternatively: 1-Hydroxy-2-methyl-2-butenyl 4-diphosphate + H2O + Oxidized flavodoxin <=> 2-C-Methyl-D-erythritol 2,4-cyclodiphosphate + Reduced flavodoxin (R10859, EC 1.17.7.3). Catalysed by (E)-4-hydroxy-3-methylbut-2-enyl-diphosphate synthase: ispG.
7. 1-Hydroxy-2-methyl-2-butenyl 4-diphosphate <=> Isopentenyl diphosphate. 1-Hydroxy-2-methyl-2-butenyl 4-diphosphate + 2 Reduced ferredoxin + 2 H+ <=> Isopentenyl diphosphate + 2 Oxidized ferredoxin + H2O (R05884, EC 1.17.7.4). Catalysed by 4-hydroxy-3-methylbut-2-en-1-yl diphosphate reductase: GP473_06410.
8. Isopentenyl diphosphate <=> Dimethylallyl diphosphate (R01123, EC 5.3.3.2). Catalysed by isopentenyl-diphosphate Delta-isomerase: GP473_07980.

Reaction sequence 11:
1. L-Glutamyl-tRNA(Glu) <=> (S)-4-Amino-5-oxopentanoate. L-Glutamyl-tRNA(Glu) + NADPH + H+ <=> (S)-4-Amino-5-oxopentanoate + tRNA(Glu) + NADP+ (R04109, EC 1.2.1.70). Catalysed by glutamyl-tRNA reductase: GP473_08235.
2. (S)-4-Amino-5-oxopentanoate <=> 5-Aminolevulinate. 5-Aminolevulinate <=> (S)-4-Amino-5-oxopentanoate (R02272, EC 5.4.3.8). Catalysed by glutamate-1-semialdehyde 2,1-aminomutase: GP473_02695, hemL (GP473_08205).
3. 5-Aminolevulinate <=> Porphobilinogen. 2 5-Aminolevulinate <=> Porphobilinogen + 2 H2O (R00036, EC 4.2.1.24). Catalysed by porphobilinogen synthase: hemB (GP473_08220).
4. Porphobilinogen <=> Hydroxymethylbilane. 4 Porphobilinogen + H2O <=> Hydroxymethylbilane + 4 Ammonia (R00084, EC 2.5.1.61). Catalysed by hydroxymethylbilane synthase: hemC (GP473_08230).
5. Hydroxymethylbilane <=> Uroporphyrinogen III. Hydroxymethylbilane <=> Uroporphyrinogen III + H2O (R03165, EC 4.2.1.75). Catalysed by uroporphyrinogen III methyltransferase / synthase: GP473_08225.
6. Uroporphyrinogen III <=> Coproporphyrinogen III. Uroporphyrinogen III <=> Coproporphyrinogen III + 4 CO2 (R03197, EC 4.1.1.37). Catalysed by uroporphyrinogen decarboxylase: hemE (GP473_04960).
7. Coproporphyrinogen III <=> Coproporphyrin III. Coproporphyrinogen III + 3 Oxygen <=> Coproporphyrin III + 3 Hydrogen peroxide (R04178, EC 1.3.3.15). Catalysed by protoporphyrinogen/coproporphyrinogen III oxidase: hemG (GP473_04955).
8. Coproporphyrin III <=> Fe-coproporphyrin III. Fe-coproporphyrin III + 2 H+ <=> Coproporphyrin III + Fe2+ (R11329, EC 4.99.1.9). Catalysed by protoporphyrin/coproporphyrin ferrochelatase: GP473_08765.
9. Fe-coproporphyrin III <=> Heme. Fe-coproporphyrin III + 2 Hydrogen peroxide <=> Heme + 2 CO2 + 4 H2O (R11522, EC 1.3.98.5). Catalysed by hydrogen peroxide-dependent heme synthase: GP473_04950.

Reaction sequence 12:
1. ADP <=> dADP. dADP + Thioredoxin disulfide + H2O <=> Thioredoxin + ADP (R02017, EC 1.17.4.1). Catalysed by ribonucleoside-diphosphate reductase alpha chain: nrdE (GP473_02305); ribonucleoside-diphosphate reductase beta chain: nrdF (GP473_02315).
2. dADP <=> dATP. ATP + dADP <=> ADP + dATP (R01137, EC 2.7.4.6). Catalysed by nucleoside-diphosphate kinase: GP473_02655.
3. New starting compound: GDP <=> dGDP. dGDP + Thioredoxin disulfide + H2O <=> GDP + Thioredoxin (R02019, EC 1.17.4.1). Catalysed by ribonucleoside-diphosphate reductase alpha chain: nrdE; ribonucleoside-diphosphate reductase beta chain: nrdF.

This pathway is Metabolic pathways - Corynebacterium anserum.
KEGG pathway cans01100
Class: Pathway map
